A KEGG organism pathway
Organism: Gluconobacter oxydans DSM 3504 (Prokaryotes > Bacteria > Alphaproteobacteria > Gluconobacter)
Genes are placed on KEGG's reference pathway by orthology. The organism may not use every step.

Reaction sequence 1
Step 1: GTP => Formamidopyrimidine nucleoside triphosphate. GTP + H2O <=> Formamidopyrimidine nucleoside triphosphate (R00428, EC 3.5.4.16). Catalysed by GTP cyclohydrolase IA: folE (GLS_c16650).
Step 2: Formamidopyrimidine nucleoside triphosphate => 2,5-Diaminopyrimidine nucleoside triphosphate. Formamidopyrimidine nucleoside triphosphate + H2O <=> 2,5-Diaminopyrimidine nucleoside triphosphate + Formate (R05046, EC 3.5.4.16). Catalysed by GTP cyclohydrolase IA: folE.
Step 3: 2,5-Diaminopyrimidine nucleoside triphosphate <=> 2,5-Diamino-6-(5'-triphosphoryl-3',4'-trihydroxy-2'-oxopentyl)-amino-4-oxopyrimidine (R05048, EC 3.5.4.16). Catalysed by GTP cyclohydrolase IA: folE.
Step 4: 2,5-Diamino-6-(5'-triphosphoryl-3',4'-trihydroxy-2'-oxopentyl)-amino-4-oxopyrimidine => 7,8-Dihydroneopterin 3'-triphosphate. 7,8-Dihydroneopterin 3'-triphosphate + H2O <=> 2,5-Diamino-6-(5'-triphosphoryl-3',4'-trihydroxy-2'-oxopentyl)-amino-4-oxopyrimidine (R04639, EC 3.5.4.16). Catalysed by GTP cyclohydrolase IA: folE.
Step 5: 7,8-Dihydroneopterin 3'-triphosphate => 6-Carboxy-5,6,7,8-tetrahydropterin. 7,8-Dihydroneopterin 3'-triphosphate + H2O <=> 6-Carboxy-5,6,7,8-tetrahydropterin + Acetaldehyde + Triphosphate (R09959, EC 4.1.2.50). Catalysed by 6-pyruvoyltetrahydropterin/6-carboxytetrahydropterin synthase: GLS_c16690.
Step 6: 6-Carboxy-5,6,7,8-tetrahydropterin => 7-Carboxy-7-carbaguanine. 6-Carboxy-5,6,7,8-tetrahydropterin <=> 7-Carboxy-7-carbaguanine + Ammonia (R10002, EC 4.3.99.3). Catalysed by 7-carboxy-7-deazaguanine synthase: GLS_c16710.
Step 7: 7-Carboxy-7-carbaguanine => 7-Cyano-7-carbaguanine. 2 ATP + Ammonia + 7-Carboxy-7-carbaguanine <=> 2 AMP + 2 Diphosphate + 7-Cyano-7-carbaguanine (R09978, EC 6.3.4.20). Catalysed by 7-cyano-7-deazaguanine synthase: queC (GLS_c16700).
Step 8: 7-Cyano-7-carbaguanine => 7-Aminomethyl-7-carbaguanine. 7-Aminomethyl-7-carbaguanine + 2 NADP+ <=> 7-Cyano-7-carbaguanine + 2 NADPH + 2 H+ (R07605, EC 1.7.1.13). Catalysed by 7-cyano-7-deazaguanine reductase: queF (GLS_c07270).

Reaction sequence 2 (genes listed for only part of it)
Step 1: GTP => Formamidopyrimidine nucleoside triphosphate. Reaction R00428 (folE), as in step 1 of reaction sequence 1.
Step 2: Formamidopyrimidine nucleoside triphosphate => 2,5-Diaminopyrimidine nucleoside triphosphate. Reaction R05046 (folE), as in step 2 of reaction sequence 1.
Step 3: 2,5-Diaminopyrimidine nucleoside triphosphate => 2,5-Diamino-6-(5'-triphosphoryl-3',4'-trihydroxy-2'-oxopentyl)-amino-4-oxopyrimidine. Reaction R05048 (folE), as in step 3 of reaction sequence 1.
Step 4: 2,5-Diamino-6-(5'-triphosphoryl-3',4'-trihydroxy-2'-oxopentyl)-amino-4-oxopyrimidine => 7,8-Dihydroneopterin 3'-triphosphate. Reaction R04639 (folE), as in step 4 of reaction sequence 1.
Step 5: 7,8-Dihydroneopterin 3'-triphosphate => Dihydroneopterin phosphate. Reaction R04638. No gene is listed for this step.
Step 6: Dihydroneopterin phosphate => 7,8-Dihydroneopterin. Reaction R04621. No gene is listed for this step.
  Alternative to steps 5-6: 7,8-Dihydroneopterin 3'-triphosphate => 7,8-Dihydroneopterin. 7,8-Dihydroneopterin 3'-triphosphate + 3 H2O <=> 7,8-Dihydroneopterin + 3 Orthophosphate (R04620, EC 3.1.3.1). Catalysed by alkaline phosphatase D: phoD (GLS_c07620).
Step 7: 7,8-Dihydroneopterin => 6-(Hydroxymethyl)-7,8-dihydropterin. 7,8-Dihydroneopterin <=> Glycolaldehyde + 6-(Hydroxymethyl)-7,8-dihydropterin (R03504, EC 4.1.2.25). Catalysed by dihydroneopterin aldolase / 2-amino-4-hydroxy-6-hydroxymethyldihydropteridine diphosphokinase: sulD (GLS_c16640).
Step 8: 6-(Hydroxymethyl)-7,8-dihydropterin => 6-Hydroxymethyl-7,8-dihydropterin diphosphate. ATP + 6-(Hydroxymethyl)-7,8-dihydropterin <=> AMP + 6-Hydroxymethyl-7,8-dihydropterin diphosphate (R03503, EC 2.7.6.3). Catalysed by dihydroneopterin aldolase / 2-amino-4-hydroxy-6-hydroxymethyldihydropteridine diphosphokinase: sulD.
Step 9: From the product of step 7: 6-(Hydroxymethyl)-7,8-dihydropterin => Dihydropteroate. 6-(Hydroxymethyl)-7,8-dihydropterin + 4-Aminobenzoate <=> Dihydropteroate + H2O (R03066, EC 2.5.1.15). Catalysed by dihydropteroate synthase: GLS_c16630.
Step 10: From the product of step 8: 6-Hydroxymethyl-7,8-dihydropterin diphosphate => Dihydropteroate. 6-Hydroxymethyl-7,8-dihydropterin diphosphate + 4-Aminobenzoate <=> Diphosphate + Dihydropteroate (R03067, EC 2.5.1.15). Catalysed by dihydropteroate synthase: GLS_c16630.
Step 11: Dihydropteroate => Dihydrofolate. ATP + Dihydropteroate + L-Glutamate <=> ADP + Orthophosphate + Dihydrofolate (R02237, EC 6.3.2.12, 6.3.2.17). Catalysed by dihydrofolate synthase / folylpolyglutamate synthase: fgs (GLS_c12920).
Step 12: Dihydrofolate <=> Tetrahydrofolate. Reaction R00936 or R00939. No gene is listed for this step.

Reaction sequence 3 (genes listed for only part of it)
Step 1: GTP => (8S)-3',8-Cyclo-7,8-dihydroguanosine 5'-triphosphate. GTP + S-Adenosyl-L-methionine + Reduced acceptor <=> (8S)-3',8-Cyclo-7,8-dihydroguanosine 5'-triphosphate + 5'-Deoxyadenosine + L-Methionine + Acceptor (R09394, EC 4.1.99.22). Catalysed by GTP 3',8-cyclase: moaA (GLS_c04630).
Step 2: (8S)-3',8-Cyclo-7,8-dihydroguanosine 5'-triphosphate => Precursor Z. (8S)-3',8-Cyclo-7,8-dihydroguanosine 5'-triphosphate + H2O <=> Precursor Z + Diphosphate (R11372, EC 4.6.1.17). Catalysed by cyclic pyranopterin monophosphate synthase: moaC (GLS_c04620).
Step 3: Precursor Z => Molybdopterin. Precursor Z + 2 Thiocarboxy-[sulfur-carrier protein] <=> Molybdopterin + 2 Sulfur-carrier protein (R09395, EC 2.8.1.12). Catalysed by molybdopterin synthase catalytic subunit: moaE (GLS_c04600).
Step 4: Molybdopterin => Adenylated molybdopterin. Reaction R09726. No gene is listed for this step.
Step 5: Adenylated molybdopterin => Molybdoenzyme molybdenum cofactor. Adenylated molybdopterin + Molybdate <=> Molybdoenzyme molybdenum cofactor + AMP + H2O (R09735, EC 2.10.1.1). Catalysed by molybdopterin molybdotransferase: moeA (GLS_c04640).

Further reactions
  GTP => 2,5-Diamino-6-(5-phospho-D-ribosylamino)pyrimidin-4(3H)-one. GTP + 4 H2O <=> Formate + 2,5-Diamino-6-(5-phospho-D-ribosylamino)pyrimidin-4(3H)-one + 2 Orthophosphate (R00425, EC 3.5.4.25). Catalysed by 3,4-dihydroxy 2-butanone 4-phosphate synthase / GTP cyclohydrolase II: ribBA (GLS_c10570).
  7,8-Dihydroneopterin 3'-triphosphate => 6-Pyruvoyltetrahydropterin. 7,8-Dihydroneopterin 3'-triphosphate <=> 6-Pyruvoyltetrahydropterin + Triphosphate (R04286, EC 4.2.3.12). Catalysed by 6-pyruvoyltetrahydropterin/6-carboxytetrahydropterin synthase: GLS_c16690.
  Tetrahydrofolate <=> THF-L-glutamate. ATP + Tetrahydrofolate + L-Glutamate <=> ADP + Orthophosphate + THF-L-glutamate (R00942, EC 6.3.2.17). Catalysed by dihydrofolate synthase / folylpolyglutamate synthase: fgs.
  Molybdoenzyme molybdenum cofactor => Guanylyl molybdenum cofactor. Molybdoenzyme molybdenum cofactor + GTP <=> Guanylyl molybdenum cofactor + Diphosphate (R11581, EC 2.7.7.77). Catalysed by molybdenum cofactor guanylyltransferase: moaAD (GLS_c04610).
  Molybdoenzyme molybdenum cofactor => Cytidylyl molybdenum cofactor. Molybdoenzyme molybdenum cofactor + CTP <=> Cytidylyl molybdenum cofactor + Diphosphate (R11582, EC 2.7.7.76). Catalysed by molybdenum cofactor cytidylyltransferase: GLS_c04660.
  THF-polyglutamate <=> THF-polyglutamate. ATP + THF-polyglutamate(n) + L-Glutamate <=> ADP + Orthophosphate + THF-polyglutamate(n+1) (R04241, EC 6.3.2.17). Catalysed by dihydrofolate synthase / folylpolyglutamate synthase: fgs.

This pathway is Folate biosynthesis - Gluconobacter oxydans DSM 3504.
KEGG pathway goy00790
Class: Metabolism > Metabolism of cofactors and vitamins

Modules complete in this genome
  PreQ1 biosynthesis, GTP => 7-Aminomethyl-7-deazaguanine (M00988)
